One subsystem of DBVPG1373 (cdanielmachado/yeast_36_strains), a genome-scale metabolic model of Saccharomyces cerevisiae S288C: 20 reactions and 12 genes.
The model file names no subsystems; reactions are grouped by the subsystem or pathway that their identifiers have in BiGG, VMH, KEGG or MetaCyc, so a group may be only a fragment of its pathway.

1. 2 aceto 2 hydroxybutanoate synthase  mitochondrial, EC 2.2.1.6
   2-Oxobutanoate + H+ + Pyruvate → (S)-2-Aceto-2-hydroxybutanoate + CO2  (mitochondria)
   Genes: ILV6 [YCL009C] and ILV2 [YMR108W]

2. Ketol acid reductoisomerase  2 Aceto 2 hydroxybutanoate   mitochondrial, EC 1.1.1.86
   (S)-2-Aceto-2-hydroxybutanoate + H+ + NADPH → (R)-2,3-Dihydroxy-3-methylpentanoate + NADP+  (mitochondria)
   Genes: ILV5 [YLR355C]

3. Dihydroxy acid dehydratase  2 3 dihydroxy 3 methylpentanoate   mitochondrial, EC 4.2.1.9
   (R)-2,3-Dihydroxy-3-methylpentanoate → (S)-3-Methyl-2-oxopentanoate + H2O  (mitochondria)
   Genes: ILV3 [YJR016C]

4. Isoleucine transaminase  mitochondrial, EC 2.6.1.42
   2-Oxoglutarate + L-Isoleucine ⇌ (S)-3-Methyl-2-oxopentanoate + L-Glutamate  (mitochondria)
   Genes: BAT1 [YHR208W]

5. Leucine transaminase  mitochondrial, EC 2.6.1.42, 2.6.1.6, 2.6.1.67
   2-Oxoglutarate + L-Leucine ⇌ 4-Methyl-2-oxopentanoate + L-Glutamate  (mitochondria)
   Genes: BAT1 [YHR208W]

6. Acetolactate synthase  mitochondrial, EC 2.2.1.6
   H+ + 2 Pyruvate → (S)-2-Acetolactate + CO2  (mitochondria)
   Genes: ILV6 [YCL009C] and ILV2 [YMR108W]

7. Acetohydroxy acid isomeroreductase  mitochondrial, EC 1.1.1.383, 1.1.1.86
   (S)-2-Acetolactate + H+ + NADPH → (R)-2,3-Dihydroxy-3-methylbutanoate + NADP+  (mitochondria)
   Genes: ILV5 [YLR355C]

8. Dihydroxy acid dehydratase  2 3 dihydroxy 3 methylbutanoate   mitochondrial, EC 4.2.1.9
   (R)-2,3-Dihydroxy-3-methylbutanoate → 3-Methyl-2-oxobutanoate + H2O  (mitochondria)
   Genes: ILV3 [YJR016C]

9. 2 isopropylmalate synthase  mitochondrial, EC 2.3.3.13
   3-Methyl-2-oxobutanoate + Acetyl-CoA + H2O → 3-Carboxy-3-hydroxy-4-methylpentanoate + CoA + H+  (mitochondria)
   Genes: LEU4 [YNL104C]

10. Isoleucine transaminase, EC 2.6.1.42
   2-Oxoglutarate + L-Isoleucine ⇌ (S)-3-Methyl-2-oxopentanoate + L-Glutamate  (cytosol)
   Genes: BAT2 [YJR148W]

11. Leucine transaminase, EC 2.6.1.42, 2.6.1.6, 2.6.1.67
   2-Oxoglutarate + L-Leucine ⇌ 4-Methyl-2-oxopentanoate + L-Glutamate  (cytosol)
   Genes: BAT2 [YJR148W]

12. Valine transaminase, EC 2.6.1.42, 2.6.1.6
   2-Oxoglutarate + L-Valine ⇌ 3-Methyl-2-oxobutanoate + L-Glutamate  (cytosol)
   Genes: BAT2 [YJR148W]

13. 2-isopropylmalate synthase, EC 2.3.3.13
   3-Methyl-2-oxobutanoate + Acetyl-CoA + H2O → 3-Carboxy-3-hydroxy-4-methylpentanoate + CoA + H+  (cytosol)
   Genes: LEU9 [YOR108W] or LEU4 [YNL104C]

14. 2-isopropylmalate hydratase, EC 4.2.1.33
   2-Isopropylmaleate + H2O ⇌ 3-Carboxy-3-hydroxy-4-methylpentanoate  (cytosol)
   Genes: LEU1 [YGL009C]

15. 3-isopropylmalate dehydrogenase, EC 1.1.1.85
   3-Carboxy-2-hydroxy-4-methylpentanoate + NAD+ → 3-Carboxy-4-methyl-2-oxopentanoate + H+ + NADH  (cytosol)
   Genes: LEU2 [YCL018W]

16. 2-Oxo-4-methyl-3-carboxypentanoate decarboxylation, EC 1.1.1.85
   3-Carboxy-4-methyl-2-oxopentanoate + H+ → 4-Methyl-2-oxopentanoate + CO2  (cytosol)
   Genes: BAT2 [YJR148W]

17. 3-isopropylmalate dehydratase, EC 4.2.1.33
   3-Carboxy-2-hydroxy-4-methylpentanoate ⇌ 2-Isopropylmaleate + H2O  (cytosol)
   Genes: LEU1 [YGL009C]

18. 2 oxo 4 methyl 3 carboxypentanoate decarboxylation, EC 1.1.1.85
   3-Carboxy-4-methyl-2-oxopentanoate + H+ → 4-Methyl-2-oxopentanoate + CO2  (mitochondria)
   Genes: BAT1 [YHR208W]

19. L-threonine deaminase, EC 4.3.1.19
   L-Threonine → 2-Oxobutanoate + Ammonium  (cytosol)
   Genes: CHA1 [YCL064C] or SRY1 [YKL218C]

20. Valine transaminase  mitochondiral, EC 2.6.1.42, 2.6.1.6
   2-Oxoglutarate + L-Valine → 3-Methyl-2-oxobutanoate + L-Glutamate  (mitochondria)
   Genes: BAT1 [YHR208W]

Genes: ILV6, ILV2, ILV3, BAT2, BAT1, LEU2, LEU1, LEU9, LEU4, ILV5, CHA1, SRY1

Subsystem: Valine, leucine, and isoleucine metabolism